Path2Models BMID000000142000: Taurine and hypotaurine metabolism
Organism: Lactobacillus ruminis (strain ATCC 27782 / RF3)
3 reactions and 9 genes.
The model assigns no subsystems; reactions are grouped by the KEGG pathway of their KEGG reaction, so a group may be only a fragment of its pathway. Arrows are two-way because the pipeline did not curate directions.

1. acetyl-CoA:phosphate acetyltransferase, EC 2.3.1.8
   CoA + acetyl phosphate(2-) <-> acetyl-CoA(4-) + phosphate  (intracellular)
   Genes: pta [LRC_06550] or MetaCyc_GJVX_689_MONOMER

2. ATP:acetate phosphotransferase, EC 2.7.2.1, 2.7.2.15
   acetyl phosphate(2-) + ADP <-> acetate + ATP  (intracellular)
   Genes: LRC_RS02210 [LRC_04140] or LRC_RS07405 [LRC_14290] or MetaCyc_GJVX_440_MONOMER or MetaCyc_GJVX_1481_MONOMER

3. L-glutamate:NAD+ oxidoreductase (deaminating), EC 1.4.1.2, 1.4.1.3, 1.4.1.4
   H2O + NAD(+) + L-glutamate <-> H(+) + NADH(2-) + NH4(+) + 2-oxoglutarate  (intracellular)
   Genes: gdhA [LRC_16310] or gltB [LRC_04200] or LRC_RS02275 [LRC_04210]